pentose phosphate pathway (non-oxidative branch) II in an organism or community that the file does not name
Subsystem of filtered-Reactions.tbl (DriesClose/Validation-PaRMMoSaHN), a genome-scale metabolic model of an organism or community that the file does not name. It holds 8 reactions and 4 genes.

- PPi + D-fructose-6-phosphate => H+ + Phosphate + D-fructose-1,6-bisphosphate in the cytosol. diphosphate:D-fructose-6-phosphate 1-phosphotransferase (EC 2.7.1.90), encoded by OCPOBL_02655 or OCPOBL_11155. KEGG R00764; MetaNetX MNXR106672.
- D-fructose-1,6-bisphosphate <=> Glycerone-phosphate + Glyceraldehyde3-phosphate in the cytosol. D-fructose-1,6-bisphosphate D-glyceraldehyde-3-phosphate-lyase (glycerone-phosphate-forming) (EC 4.1.2.13, 4.1.2.7), encoded by OCPOBL_11125. KEGG R01068; MetaNetX MNXR99459.
- Sedoheptulose 1,7-bisphosphate <=> Glycerone-phosphate + D-Erythrose4-phosphate in the cytosol. Sedoheptulose 1,7-bisphosphate D-glyceraldehyde-3-phosphate-lyase (EC 4.1.2.13, 4.1.2.7), encoded by OCPOBL_11125. KEGG R01829; MetaNetX MNXR99461.
- D-fructose-1-phosphate <=> Glycerone-phosphate + D-Glyceraldehyde in the cytosol. D-Fructose 1-phosphate D-glyceraldehyde-3-phosphate-lyase (EC 4.1.2.13, 4.1.2.7), encoded by OCPOBL_11125. KEGG R02568; MetaNetX MNXR99460.
- 1,6-di-O-phosphonato-beta-D-fructofuranose <=> Glycerone-phosphate + Glyceraldehyde3-phosphate in the cytosol. beta-D-fructose-1,6-bisphosphate D-glyceraldehyde-3-phosphate-lyase (glycerone-phosphate-forming) (EC 4.1.2.13, 4.1.2.7), encoded by OCPOBL_11125.
- D-Ribulose5-phosphate <=> D-Xylulose5-phosphate in the cytosol. D-Ribulose-5-phosphate 3-epimerase (EC 5.1.3.1), encoded by OCPOBL_02120. KEGG R01529; MetaNetX MNXR104083.
- PPi + 6-O-phosphonato-beta-D-fructofuranose => H+ + Phosphate + 1,6-di-O-phosphonato-beta-D-fructofuranose in the cytosol. diphosphate:beta-D-fructose-6-phosphate 1-phosphotransferase (EC 2.7.1.90), encoded by OCPOBL_02655 or OCPOBL_11155.
- L-ribulose-5-phosphate <=> L-Xylulose 5-phosphate in the cytosol. Ribulose Phosphate 3 Epimerase (EC 5.1.3.1), encoded by OCPOBL_02120.